Carnitine shuttle (peroxisomal) in Homo sapiens
Subsystem of blankName (saracardoso/Metabolic_Models), a genome-scale metabolic model of Homo sapiens. It holds 8 reactions and 7 genes.

reaction | equation | compartment | EC | gene rule | PMID
MAR03027 | L-carnitine [cytosol] + malonyl-carnitin [peroxisome] → L-carnitine [peroxisome] + malonyl-carnitin [cytosol] | several | - | - | 14598172, 18406340, 6361812, 8132483, 1735445, 1988962, 2351134, 2355017, 7892212 Closed in the default model.
MAR03029 | L-carnitine [cytosol] + O-acetylcarnitine [peroxisome] ⇌ L-carnitine [peroxisome] + O-acetylcarnitine [cytosol] | several | - | CRAT | 14598172, 1735445, 18406340, 1988962, 2351134, 2355017, 6361812, 7892212, 8132483
MAR03033 | L-carnitine [cytosol] + L-octanoylcarnitine [peroxisome] ⇌ L-carnitine [peroxisome] + L-octanoylcarnitine [cytosol] | several | - | SLC25A20 or SLC25A29 | 14598172, 18406340, 6361812, 8132483, 1735445, 1988962, 2351134, 2355017, 7892212
MAR03034 | CoA + L-octanoylcarnitine ⇌ L-carnitine + octanoyl-CoA | peroxisome | 2.3.1.137 | CROT | 1735445, 1988962, 2355017, 6361812, 7892212
MAR03035 | L-carnitine [cytosol] + O-propanoylcarnitine [peroxisome] ⇌ L-carnitine [peroxisome] + O-propanoylcarnitine [cytosol] | several | - | SLC25A20 or SLC25A29 | -
MAR03037 | CoA + O-propanoylcarnitine ⇌ L-carnitine + propanoyl-CoA | peroxisome | 2.3.1.137 | CRAT | 2351134, 12562770
MAR03028 | CoA + malonyl-carnitin → L-carnitine + malonyl-CoA | peroxisome | 2.3.1.21 | CPT1A or CPT1C or CPT1B | 1735445, 1988962, 2355017, 6361812, 7892212 Closed in the default model.
MAR03030 | CoA + O-acetylcarnitine → acetyl-CoA + L-carnitine | peroxisome | 2.3.1.7 | CRAT | 2351134, 12562770, 14598172, 2351134, 6361812, 8132483 Closed in the default model.

Genes: CPT1A, CPT1C, CPT1B, CRAT, SLC25A20, SLC25A29, CROT